One subsystem of AGORA2 Acinetobacter lwoffii CIP 70 31, a genome-scale metabolic model of Acinetobacter lwoffii CIP 70 31, version 2.01: 15 reactions and 8 genes.

reaction | equation | compartment | EC | gene rule | PMID
8-amino-7-oxononanoate synthase | L-alanine + H+ + Pimeloyl-CoA ⇌ 8-Amino-7-oxononanoate + CO2 + CoA | cytosol | 2.3.1.47 | - | -
adenosylmethionine-8-amino-7-oxononanoate transaminase | 8-Amino-7-oxononanoate + S-Adenosyl-L-methionine ⇌ S-Adenosyl-4-methylthio-2-oxobutanoate + 7,8-Diaminononanoate | cytosol | 2.6.1.62 | 1217667.3.2931.peg | -
dethiobiotin synthase | ATP + CO2 + 7,8-Diaminononanoate → ADP + Dethiobiotin + 3 H+ + phosphate | cytosol | 6.3.3.3 | 1217667.3.2928.peg | -
Biotin synthase | S-Adenosyl-L-methionine + Dethiobiotin + Sulfur → Biotin + 5-Deoxyadenosine + H+ + L-methionine | cytosol | 2.8.1.6 | 1217667.3.2933.peg or 1217667.3.711.peg | -
biotin-carboxyl-carrier-protein:carbon-dioxide ligase (ADP-forming) | Holocarboxylase (biotin covalent bound to Lys residue of apoC) + ATP + Bicarbonate → ADP + Carboxybiotin-carboxyl-carrier protein + H+ + phosphate | cytosol | - | (unknown gene and F924_RS02600 and unknown gene and F924_RS02605) or WP_004281903.1 | -
Malonyl-CoA methyltransferase BioC | S-Adenosyl-L-methionine + Malonyl-CoA → S-Adenosyl-L-homocysteine + Malonyl-CoA methyl ester | cytosol | 2.1.1.197 | - | -
Malonyl-CoA condensation catalyzed by FabH | H+ + Malonyl-[acyl-carrier protein] + Malonyl-CoA methyl ester → 3-ketoglutaryl-ACP methyl ester + CO2 + CoA | cytosol | - | - | -
3-ketoacyl-ACP-reductase (FabG) | 3-ketoglutaryl-ACP methyl ester + H+ + NADPH → 3-hydroxyglutaryl-ACP methyl ester + NADP+ | cytosol | - | - | -
3-hydroxyacyl-ACP-dehydratase (FabZ) | 3-hydroxyglutaryl-ACP methyl ester → Enoylglutaryl-ACP methyl ester + H2O | cytosol | - | - | -
Enoyl-ACP-reductase (FabI) | Enoylglutaryl-ACP methyl ester + H+ + NADPH → Glutaryl-ACP methyl ester + NADP+ | cytosol | - | - | -
Glutaryl-ACP condensation catalyzed by FabB or FabF | Glutaryl-ACP methyl ester + H+ + Malonyl-[acyl-carrier protein] → 3-ketopimeloyl-ACP methyl ester + acyl carrier protein + CO2 | cytosol | - | - | -
3-ketoacyl-ACP-reductase (FabG) | 3-ketopimeloyl-ACP methyl ester + H+ + NADPH → 3-hydroxypimeloyl-ACP methyl ester + NADP+ | cytosol | - | - | -
3-hydroxyacyl-ACP-dehydratase (FabZ) | 3-hydroxypimeloyl-ACP methyl ester → Enoylpimeloyl-ACP methyl ester + H2O | cytosol | - | - | -
Enoyl-ACP-reductase (FabI) | Enoylpimeloyl-ACP methyl ester + H+ + NADPH → NADP+ + Pimeloyl-ACP methyl ester | cytosol | - | - | -
Cleavage of ester from pimeloyl-ACP methyl ester (BioH) | H2O + Pimeloyl-ACP methyl ester → H+ + methanol + Pimeloyl-ACP | cytosol | 3.1.1.85 | 1217667.3.2932_4.peg | -

Subsystem: Biotin metabolism